One subsystem of JX_bin_31_pep (JianfengLiu1/Biohydrogen_GEMs_iMeta), a genome-scale metabolic model of an organism or community that the file does not name: 23 reactions.
The model file names no subsystems; reactions are grouped by the subsystem or pathway that their identifiers have in BiGG, VMH, KEGG or MetaCyc, so a group may be only a fragment of its pathway.

1. CO2 transport via diffusion (extracellular to periplasm)
   CO2 [extracellular space] ⇌ CO2 [periplasm]
   Genes: none (spontaneous)

2. H2O transport via diffusion (extracellular to periplasm)
   H2O [extracellular space] ⇌ H2O [periplasm]
   Genes: none (spontaneous)

3. Methanol transport via diffusion (extracellular to periplasm)
   Methanol [extracellular space] ⇌ Methanol [periplasm]
   Genes: none (spontaneous)

4. Ammonia transport via diffusion (extracellular to periplasm)
   Ammonium [extracellular space] ⇌ Ammonium [periplasm]
   Genes: none (spontaneous)

5. Oxygen transport via diffusion (extracellular to periplasm)
   O2 [extracellular space] ⇌ O2 [periplasm]
   Genes: none (spontaneous)

Boundary reactions, extracellular space, both ways: Adenine; D-Alanyl-D-alanine; N-Acetyl-D-glucosamine(anhydrous)N-Acetylmuramic acid; Copper; D-Fructose; L-Glutamine; Hydrogen; L-Isoleucine; L-alanine-L-glutamate; Magnesium; Nitrite; Propionate (n-C3:0); L-Prolinylglycine; L-Proline; Putrescine; Sulfite; L-Threonine; L-Valine.

Subsystem: Transport, Outer Membrane Porin